SGB_010 (petemeng/metagenomics-best-practices): UTP and CTP de novo biosynthesis
Organism: an organism or community that the file does not name
17 reactions and 4 genes.

reaction | equation | compartment | EC | gene rule | PMID
ATP:2'-deoxy-5-hydroxymethylcytidine-5'-diphosphate phosphotransferase | ATP + 2'-Deoxy-5-hydroxymethylcytidine-5'-diphosphate ⇌ ADP + 2'-Deoxy-5-hydroxymethylcytidine-5'-triphosphate | cytosol | 2.7.4.6 | SGB_010__k141_33110_53 | -
ATP:UDP phosphotransferase | ATP + UDP ⇌ ADP + UTP | cytosol | 2.7.4.6 | SGB_010__k141_33110_53 | -
UTP:ammonia ligase(ADP-forming) | NH3 + ATP + UTP → Phosphate + 2 H+ + ADP + CTP | cytosol | 6.3.4.2 | SGB_010__k141_19177_48 | -
ATP:CDP phosphotransferase | ATP + CDP ⇌ ADP + CTP | cytosol | 2.7.4.6 | SGB_010__k141_33110_53 | -
UTP:L-glutamine amido-ligase (ADP-forming) | H2O + ATP + L-Glutamine + UTP → Phosphate + 2 H+ + ADP + L-Glutamate + CTP | cytosol | 6.3.4.2 | SGB_010__k141_19177_48 | -
ATP:UMP phosphotransferase | H+ + ATP + UMP ⇌ ADP + UDP | cytosol | 2.7.4.22, 2.7.4.14 | SGB_010__k141_33110_46 or SGB_010__k141_4887_64 | -
ATP:GDP phosphotransferase | ATP + GDP ⇌ ADP + GTP | cytosol | 2.7.4.6 | SGB_010__k141_33110_53 | -
ATP:nucleoside-diphosphate phosphotransferase | ATP + NDP ⇌ ADP + NTP | cytosol | 2.7.4.6 | SGB_010__k141_33110_53 | -
ATP:CMP phosphotransferase | H+ + ATP + CMP → ADP + CDP | cytosol | 2.7.4.22, 2.7.4.14 | SGB_010__k141_33110_46 or SGB_010__k141_4887_64 | -
ATP:IDP phosphotransferase | ATP + IDP ⇌ ADP + ITP | cytosol | 2.7.4.6 | SGB_010__k141_33110_53 | -
ATP:dADP phosphotransferase | ATP + dADP ⇌ ADP + dATP | cytosol | 2.7.4.6 | SGB_010__k141_33110_53 | -
ATP:dCMP phosphotransferase | H+ + ATP + dCMP ⇌ ADP + dCDP | cytosol | 2.7.4.22, 2.7.4.14 | SGB_010__k141_33110_46 or SGB_010__k141_4887_64 | -
ATP:dCDP phosphotransferase | ATP + dCDP ⇌ ADP + dCTP | cytosol | 2.7.4.6 | SGB_010__k141_33110_53 | -
ATP:dGDP phosphotransferase | ATP + dGDP ⇌ ADP + dGTP | cytosol | 2.7.4.6 | SGB_010__k141_33110_53 | -
ATP:dTDP phosphotransferase | ATP + dTDP ⇌ ADP + TTP | cytosol | 2.7.4.6 | SGB_010__k141_33110_53 | -
ATP:dUDP phosphotransferase | ATP + dUDP ⇌ ADP + dUTP | cytosol | 2.7.4.6 | SGB_010__k141_33110_53 | -
ATP:dIDP phosphotransferase | ATP + dIDP ⇌ ADP + dITP | cytosol | 2.7.4.6 | SGB_010__k141_33110_53 | -